E. coli pyk5h (JBEI/jqmm): Alanine and Aspartate Metabolism
Organism: Escherichia coli str. K-12 substr. MG1655
10 reactions and 11 genes.

1. Alanine racemase (ALAR), EC 5.1.1.1
   L Alanine <-> D Alanine  (cytosol)
   Genes: alr [b4053]

2. D-Amino acid dehydrogenase (DAAD), EC 1.4.99.1
   D Alanine + FAD + H2O -> FADH2 + Ammonium + Pyruvate  (cytosol)
   Genes: dadA [b1189]

3. L-alanine transaminase (ALATA_L), EC 2.6.1.2
   2 Oxoglutarate + L Alanine <-> L Glutamate + Pyruvate  (cytosol)

4. Aspartate transaminase (ASPTA), EC 2.6.1.1
   2 Oxoglutarate + L Aspartate <-> L Glutamate + Oxaloacetate  (cytosol)
   Genes: aspC [b0928]

5. ALARi
   L Alanine -> D Alanine  (cytosol)
   Genes: dadX [b1190]

6. VPAMT
   3 Methyl 2 oxobutanoate + L Alanine -> Pyruvate + L Valine  (cytosol)
   Genes: avtA [b3572]

7. L-asparaginase (ASNN), EC 3.5.1.1, 3.5.1.38, 3.5.5.4
   L Asparagine + H2O -> L Aspartate + Ammonium  (cytosol)
   Genes: ansA [b1767] or ansB [b2957] or iaaA [b0828]

8. Asparagine synthase (glutamine-hydrolysing) (ASNS1), EC 6.3.5.4
   L Aspartate + ATP + L Glutamine + H2O -> AMP + L Asparagine + L Glutamate + H + Diphosphate  (cytosol)
   Genes: asnB [b0674]

9. Asparagine synthetase (ASNS2), EC 6.3.1.1, 6.3.5.4
   L Aspartate + ATP + Ammonium -> AMP + L Asparagine + H + Diphosphate  (cytosol)
   Genes: asnA [b3744]

10. L-aspartase (ASPT), EC 4.3.1.1
   L Aspartate -> Fumarate + Ammonium  (cytosol)
   Genes: aspA [b4139]

Genes: alr, dadX, ansA, ansB, iaaA, asnB, asnA, aspA, aspC, dadA, avtA